GCF_964063385.1_Latilactobacillus_curvatus_J116_protein_gapfilled_noO2_appliedMedium (Shinzen31/content): genome-scale metabolic model of an organism or community that the file does not name
File GCF_964063385.1_Latilactobacillus_curvatus_J116_protein_gapfilled_noO2_appliedMedium.xml in the GitHub repository Shinzen31/content.

The model has 741 reactions, 740 metabolites and 471 genes. Metabolites by compartment: cytosol 666, extracellular space 74.
The model file names no subsystems; reactions are grouped by the subsystem or pathway that their identifiers have in BiGG, VMH, KEGG or MetaCyc, so a group may be only a fragment of its pathway.

Subsystems (reactions, genes):
- Reactions with no subsystem: 201, 151
- Transport: 77, 80
- Exchange and demand reactions: 75, 0
- Purine metabolism: 52, 48
- Pyrimidine metabolism: 49, 32
- Glycolysis / Gluconeogenesis: 16, 22
- Amino sugar and nucleotide sugar metabolism: 13, 11
- Glycerophospholipid metabolism: 11, 6
- Galactose metabolism: 11, 18
- Alanine, aspartate and glutamate metabolism: 10, 9
- Peptidoglycan biosynthesis: 9, 6
- Pentose phosphate pathway: 9, 9
- Pantothenate and CoA biosynthesis: 9, 6
- One carbon pool by folate: 8, 6
- Terpenoid backbone biosynthesis: 8, 9
- Nicotinate and nicotinamide metabolism: 7, 5
- Folate biosynthesis: 6, 3
- Starch and sucrose metabolism: 6, 5
- Glycine, serine and threonine metabolism: 6, 10
- Arginine and proline metabolism: 6, 3
- Fatty acid biosynthesis: 6, 2
- Fatty acid elongation: 6, 1
- Thiamine metabolism: 6, 5
- Porphyrin and chlorophyll metabolism: 6, 3
- Pyruvate metabolism: 6, 7
- Ubiquinone and other terpenoid-quinone biosynthesis: 5, 0
- Propanoate metabolism: 5, 11
- Cysteine and methionine metabolism: 5, 5
- Phenylalanine, tyrosine and tryptophan biosynthesis: 4, 4
- Glycerolipid metabolism: 4, 6
- Fructose and mannose metabolism: 4, 5
- Methane metabolism: 4, 3
- Lysine biosynthesis: 3, 2
- Streptomycin biosynthesis: 3, 3
- D-Glutamine and D-glutamate metabolism: 3, 3
- Glutathione metabolism: 3, 2
- Glyoxylate and dicarboxylate metabolism: 3, 2
- Riboflavin metabolism: 2, 1
- Taurine and hypotaurine metabolism: 2, 5
- Biosynthesis of type II polyketide backbone: 2, 0
- Carbon fixation in photosynthetic organisms: 2, 2
- superpathway of menaquinol-8 biosynthesis II: 2, 0
- glycerol-3-phosphate to cytochrome bo oxidase electron transfer: 2, 1
- Nitrogen metabolism: 2, 0
- Lipoic acid metabolism: 2, 1
- yersiniabactin biosynthesis: 2, 0
- pyoverdine I biosynthesis: 2, 0
- Pentose and glucuronate interconversions: 2, 3
- Valine, leucine and isoleucine biosynthesis: 2, 1
- Inositol phosphate metabolism: 2, 1
- D-Alanine metabolism: 2, 3
- peptidoglycan biosynthesis IV (Enterococcus faecium): 2, 0
- demethylmenaquinol-8 biosynthesis II: 1, 0
- superoxide radicals degradation: 1, 1
- glycerol degradation I: 1, 3
- Fatty Acid Degradation: 1, 1
- superpathway of fatty acid biosynthesis initiation (E. coli): 1, 0
- pyruvate fermentation to acetate and lactate I: 1, 4
- Carbon fixation pathways in prokaryotes: 1, 1
- ophiobolin F biosynthesis: 1, 2
- ATP biosynthesis: 1, 7
- Xylene degradation: 1, 1
- heterolactic fermentation: 1, 2
- glycerol degradation V: 1, 5
- reductive acetyl coenzyme A pathway I (homoacetogenic bacteria): 1, 0
- Valine, leucine and isoleucine degradation: 1, 1
- rubber biosynthesis: 1, 1
- N10-formyl-tetrahydrofolate biosynthesis: 1, 0
- archaetidylserine and archaetidylethanolamine biosynthesis: 1, 0
- Aminoacyl-tRNA biosynthesis: 1, 1
- Lipopolysaccharide biosynthesis: 1, 1
- 1,3-propanediol biosynthesis (engineered): 1, 1
- Sulfur metabolism: 1, 3
- pentose phosphate pathway (oxidative branch) I: 1, 1
- enterobacterial common antigen biosynthesis: 1, 1
- Butirosin and neomycin biosynthesis: 1, 1
- Vitamin B6 metabolism: 1, 0
- thiamine diphosphate biosynthesis I (E. coli): 1, 1
- Tryptophan metabolism: 1, 0
- L-lysine degradation VII: 1, 0
- poly(ribitol phosphate) wall teichoic acid biosynthesis I (B. subtilis): 1, 1
- Synthesis and degradation of ketone bodies: 1, 1
- superpathway of methylglyoxal degradation: 1, 1
- hydrogen production I: 1, 0
- poly(glycerol phosphate) wall teichoic acid biosynthesis: 1, 0
- sedoheptulose bisphosphate bypass: 1, 1
- aerobic respiration I (cytochrome c): 1, 1
- glutamate removal from folates: 1, 0
- nitrogen fixation I (ferredoxin): 1, 0
- superpathway of chorismate metabolism: 1, 0
- pyrimidine deoxyribonucleotides de novo biosynthesis II: 1, 0
- adenosylcobalamin biosynthesis I (anaerobic): 1, 0
- Lysine degradation: 1, 0
- Phenylalanine metabolism: 1, 4
- oleate biosynthesis III (cyanobacteria): 1, 0
- lovastatin biosynthesis: 1, 0
- 9-decynoate biosynthesis: 1, 1
- (aminomethyl)phosphonate degradation: 1, 1